ShewyModel (benbowen/shewymodelfitness): SUBSYSTEM: Fatty Acid Synthesis
Organism: Shewanella oneidensis MR-1
25 reactions and 14 genes.

reaction | equation | compartment | EC | gene rule | PMID
ACCOAC: acetyl-CoA carboxylase | Acetyl-CoA + ATP + Bicarbonate → ADP + H+ + Malonyl-CoA + Phosphate | C | 6.4.1.2 | GENE_ASSOCIATION: (SO0511 and SO0840) | -
MCOATA: Malonyl-CoA-ACP transacylase | acyl carrier protein + Malonyl-CoA ⇌ Coenzyme A + Malonyl-[acyl-carrier protein] | C | 2.3.1.-, 2.3.1.0, 2.3.1.39 | GENE_ASSOCIATION: (SO2777) | -
ACMAT1: Acyl-[acyl-carrier-protein]:malonyl-[acyl-carrier-protein] C-acyltransferase (decarboxylating) | Acetyl-ACP + H+ + Malonyl-[acyl-carrier protein] → acyl carrier protein + Acetoacetyl-ACP + CO2 | C | - | GENE_ASSOCIATION: (SO2774) or (SO3072) | -
ACOATA: Acetyl-CoA ACP transacylase | Acetyl-CoA + acyl carrier protein ⇌ Acetyl-ACP + Coenzyme A | C | 2.3.1.-, 2.3.1.179, 2.3.1.180 | GENE_ASSOCIATION: (SO2778) or (SO1742) or (SO2901) or (SO2853) | -
C120SN: Fatty acid biosynthesis (n-C12:0) | Acetoacetyl-ACP + 14 H+ + 4 Malonyl-[acyl-carrier protein] + 10 Nicotinamide adenine dinucleotide phosphate - reduced → 4 acyl carrier protein + 4 CO2 + Dodecanoyl-ACP (n-C12:0ACP) + 5 H2O + 10 Nicotinamide adenine dinucleotide phosphate | C | - | GENE_ASSOCIATION: (SO1856 and SO2774 and SO2776 and SO1800) or (SO3072 and SO2776 and SO1800 and SO1640) or (SO2774 and SO2776 and SO1800 and SO1640) or (SO1856 and SO3072 and SO2776 and SO1800) | -
KAS16: 3-hydroxy-myristoyl-ACP synthesis | Dodecanoyl-ACP (n-C12:0ACP) + 2 H+ + Malonyl-[acyl-carrier protein] + Nicotinamide adenine dinucleotide phosphate - reduced → (3R)-3-Hydroxytetradecanoyl-[acyl-carrier protein] + acyl carrier protein + CO2 + Nicotinamide adenine dinucleotide phosphate | C | - | GENE_ASSOCIATION: (SO3072 and SO2776) or (SO2774 and SO2776) | -
C140SN: Fatty acid biosynthesis (n-C14:0) | Acetoacetyl-ACP + 17 H+ + 5 Malonyl-[acyl-carrier protein] + 12 Nicotinamide adenine dinucleotide phosphate - reduced → 5 acyl carrier protein + 5 CO2 + 6 H2O + Myristoyl-ACP (n-C14:0ACP) + 12 Nicotinamide adenine dinucleotide phosphate | C | - | GENE_ASSOCIATION: (SO1856 and SO2774 and SO2776 and SO1800) or (SO2774 and SO2776 and SO1800 and SO1640) or (SO3072 and SO2776 and SO1800 and SO1640) or (SO1856 and SO3072 and SO2776 and SO1800) | -
C160SN: Fatty acid biosynthesis (n-C16:0) | Acetoacetyl-ACP + 20 H+ + 6 Malonyl-[acyl-carrier protein] + 14 Nicotinamide adenine dinucleotide phosphate - reduced → 6 acyl carrier protein + 6 CO2 + 7 H2O + 14 Nicotinamide adenine dinucleotide phosphate + Palmitoyl-ACP (n-C16:0ACP) | C | - | GENE_ASSOCIATION: (SO1856 and SO3072 and SO2776 and SO1800) or (SO2774 and SO2776 and SO1800 and SO1640) or (SO1856 and SO2774 and SO2776 and SO1800) or (SO3072 and SO2776 and SO1800 and SO1640) | -
C161SN: Fatty acid biosynthesis (n-C16:1) | Acetoacetyl-ACP + 19 H+ + 6 Malonyl-[acyl-carrier protein] + 13 Nicotinamide adenine dinucleotide phosphate - reduced → 6 acyl carrier protein + 6 CO2 + 7 H2O + Hexadecenoyl-ACP (n-C16:1ACP) + 13 Nicotinamide adenine dinucleotide phosphate | C | - | GENE_ASSOCIATION: (SO1856 and SO3072 and SO2776 and SO1800 and SO1640) | -
C180SN: Fatty acid biosynthesis (n-C18:0) | Acetoacetyl-ACP + 23 H+ + 7 Malonyl-[acyl-carrier protein] + 16 Nicotinamide adenine dinucleotide phosphate - reduced → 7 acyl carrier protein + 7 CO2 + 8 H2O + 16 Nicotinamide adenine dinucleotide phosphate + Octadecanoyl-ACP (n-C18:0ACP) | C | - | GENE_ASSOCIATION: (SO1856 and SO3072 and SO2776 and SO1800) or (SO1856 and SO2774 and SO2776 and SO1800) or (SO3072 and SO2776 and SO1800 and SO1640) or (SO2774 and SO2776 and SO1800 and SO1640) | -
C181SN: Fatty acid biosynthesis (n-C18:1) | Acetoacetyl-ACP + 22 H+ + 7 Malonyl-[acyl-carrier protein] + 15 Nicotinamide adenine dinucleotide phosphate - reduced → 7 acyl carrier protein + 7 CO2 + 8 H2O + 15 Nicotinamide adenine dinucleotide phosphate + Octadecenoyl-ACP (n-C18:1ACP) | C | - | GENE_ASSOCIATION: (SO1856 and SO3072 and SO2774 and SO2776 and SO1800 and SO1640) | -
C130ISN: b-ketoacyl synthetase (Iso-C13:0) | Iso-C7:0 ACP + 9 H+ + 3 Malonyl-[acyl-carrier protein] + 6 Nicotinamide adenine dinucleotide phosphate - reduced → 3 acyl carrier protein + 3 CO2 + Iso-C13:0 ACP + 3 H2O + 6 Nicotinamide adenine dinucleotide phosphate | C | - | GENE_ASSOCIATION: (SO1856 and SO3072 and SO2776 and SO1800) or (SO1856 and SO2774 and SO2776 and SO1800) or (SO3072 and SO2776 and SO1800 and SO1640) or (SO2774 and SO2776 and SO1800 and SO1640) | -
C140ISN: b-ketoacyl synthetase (Iso-C14:0) | Iso-C6:0 ACP + 12 H+ + 4 Malonyl-[acyl-carrier protein] + 8 Nicotinamide adenine dinucleotide phosphate - reduced → 4 acyl carrier protein + 4 CO2 + Iso-C14:0 ACP + 4 H2O + 8 Nicotinamide adenine dinucleotide phosphate | C | - | GENE_ASSOCIATION: (SO1856 and SO3072 and SO2776 and SO1800) or (SO1856 and SO2774 and SO2776 and SO1800) or (SO3072 and SO2776 and SO1800 and SO1640) or (SO2774 and SO2776 and SO1800 and SO1640) | -
C150ISN: b-ketoacyl synthetase (Iso-C15:0) | Iso-C7:0 ACP + 12 H+ + 4 Malonyl-[acyl-carrier protein] + 8 Nicotinamide adenine dinucleotide phosphate - reduced → 4 acyl carrier protein + 4 CO2 + iso-C15:0 ACP + 4 H2O + 8 Nicotinamide adenine dinucleotide phosphate | C | - | GENE_ASSOCIATION: (SO1856 and SO3072 and SO2776 and SO1800) or (SO1856 and SO2774 and SO2776 and SO1800) or (SO3072 and SO2776 and SO1800 and SO1640) or (SO2774 and SO2776 and SO1800 and SO1640) | -
C150SN: b-ketoacyl synthetase (C15:0) | Fatty Acid (n-C5:0 ACP) + 15 H+ + 5 Malonyl-[acyl-carrier protein] + 10 Nicotinamide adenine dinucleotide phosphate - reduced → 5 acyl carrier protein + 5 CO2 + 5 H2O + 10 Nicotinamide adenine dinucleotide phosphate + pentadecanoyl-ACP (n-C15:0ACP) | C | - | GENE_ASSOCIATION: (SO1856 and SO3072 and SO2776 and SO1800) or (SO1856 and SO2774 and SO2776 and SO1800) or (SO3072 and SO2776 and SO1800 and SO1640) or (SO2774 and SO2776 and SO1800 and SO1640) | -
C151SN: Fatty acid biosynthesis (n-C15:1) | 17 H+ + 6 Malonyl-[acyl-carrier protein] + 11 Nicotinamide adenine dinucleotide phosphate - reduced + Propanoyl-CoA → 5 acyl carrier protein + 6 CO2 + Coenzyme A + 6 H2O + 11 Nicotinamide adenine dinucleotide phosphate + pentadecenoyl-ACP (C15:1ACP) | C | - | GENE_ASSOCIATION: (SO1856 and SO3072 and SO2774 and SO2776 and SO1800 and SO1640) | -
C160ISN: b-ketoacyl synthetase (Iso-C16:0) | Iso-C6:0 ACP + 15 H+ + 5 Malonyl-[acyl-carrier protein] + 10 Nicotinamide adenine dinucleotide phosphate - reduced → 5 acyl carrier protein + 5 CO2 + Iso-C16:0 ACP + 5 H2O + 10 Nicotinamide adenine dinucleotide phosphate | C | - | GENE_ASSOCIATION: (SO1856 and SO3072 and SO2776 and SO1800) or (SO1856 and SO2774 and SO2776 and SO1800) or (SO3072 and SO2776 and SO1800 and SO1640) or (SO2774 and SO2776 and SO1800 and SO1640) | -
C170ISN: b-ketoacyl synthetase (Iso-C17:0) | Iso-C7:0 ACP + 15 H+ + 5 Malonyl-[acyl-carrier protein] + 10 Nicotinamide adenine dinucleotide phosphate - reduced → 5 acyl carrier protein + 5 CO2 + Iso-C17:0 ACP + 5 H2O + 10 Nicotinamide adenine dinucleotide phosphate | C | - | GENE_ASSOCIATION: (SO1856 and SO3072 and SO2776 and SO1800) or (SO1856 and SO2774 and SO2776 and SO1800) or (SO3072 and SO2776 and SO1800 and SO1640) or (SO2774 and SO2776 and SO1800 and SO1640) | -
C170SN: b-ketoacyl synthetase (C17:0) | Fatty Acid (n-C5:0 ACP) + 18 H+ + 6 Malonyl-[acyl-carrier protein] + 12 Nicotinamide adenine dinucleotide phosphate - reduced → 6 acyl carrier protein + 6 CO2 + 6 H2O + heptadecanoyl-ACP (n-C17:0ACP) + 12 Nicotinamide adenine dinucleotide phosphate | C | - | GENE_ASSOCIATION: (SO1856 and SO3072 and SO2776 and SO1800) or (SO1856 and SO2774 and SO2776 and SO1800) or (SO3072 and SO2776 and SO1800 and SO1640) or (SO2774 and SO2776 and SO1800 and SO1640) | -
C171SN: b-ketoacyl synthetase (C17:1) | 20 H+ + 7 Malonyl-[acyl-carrier protein] + 13 Nicotinamide adenine dinucleotide phosphate - reduced + Propanoyl-CoA → 6 acyl carrier protein + 7 CO2 + Coenzyme A + 7 H2O + heptadecenoyl ACP (C17:1ACP) + 13 Nicotinamide adenine dinucleotide phosphate | C | - | GENE_ASSOCIATION: (SO1856 and SO3072 and SO2774 and SO2776 and SO1800 and SO1640) | -
C50SN: Fatty acid biosynthesis (n-C5:0) | 3 H+ + Malonyl-[acyl-carrier protein] + 2 Nicotinamide adenine dinucleotide phosphate - reduced + Propanoyl-CoA → CO2 + Coenzyme A + Fatty Acid (n-C5:0 ACP) + H2O + 2 Nicotinamide adenine dinucleotide phosphate | C | - | GENE_ASSOCIATION: (SO1856 and SO2776 and SO2778 and SO1800) or (SO1856 and SO2776 and SO2901 and SO1800) or (SO1856 and SO2776 and SO1742 and SO1800) or (SO1856 and SO2776 and SO2853 and SO1800) or (SO2776 and SO2778 and SO1800 and SO1640) or (SO2776 and SO2901 and SO1800 and SO1640) or (SO2776 and SO1742 and SO1800 and SO1640) or (SO2776 and SO2853 and SO1800 and SO1640) | -
C60ISN: b-ketoacyl synthetase (Iso-C6:0) | 3 H+ + Isobutyryl-CoA + Malonyl-[acyl-carrier protein] + 2 Nicotinamide adenine dinucleotide phosphate - reduced → CO2 + Coenzyme A + Iso-C6:0 ACP + H2O + 2 Nicotinamide adenine dinucleotide phosphate | C | - | GENE_ASSOCIATION: (SO1856 and SO2776 and SO2778 and SO1800) or (SO1856 and SO2776 and SO2901 and SO1800) or (SO1856 and SO2776 and SO1742 and SO1800) or (SO1856 and SO2776 and SO2853 and SO1800) or (SO2776 and SO2778 and SO1800 and SO1640) or (SO2776 and SO2901 and SO1800 and SO1640) or (SO2776 and SO1742 and SO1800 and SO1640) or (SO2776 and SO2853 and SO1800 and SO1640) | -
C70ISN: b-ketoacyl synthetase (Iso-C7:0) | 3 H+ + Isovaleryl-CoA + Malonyl-[acyl-carrier protein] + 2 Nicotinamide adenine dinucleotide phosphate - reduced → CO2 + Coenzyme A + Iso-C7:0 ACP + H2O + 2 Nicotinamide adenine dinucleotide phosphate | C | - | GENE_ASSOCIATION: (SO1856 and SO2776 and SO2778 and SO1800) or (SO1856 and SO2776 and SO1742 and SO1800) or (SO1856 and SO2776 and SO2901 and SO1800) or (SO1856 and SO2776 and SO2853 and SO1800) or (SO2776 and SO2778 and SO1800 and SO1640) or (SO2776 and SO2901 and SO1800 and SO1640) or (SO2776 and SO1742 and SO1800 and SO1640) or (SO2776 and SO2853 and SO1800 and SO1640) | -
KAS15: b-ketoacyl synthase | Acetyl-CoA + H+ + Malonyl-[acyl-carrier protein] → Acetoacetyl-ACP + CO2 + Coenzyme A | C | 2.3.1.180 | GENE_ASSOCIATION: (SO2778) or (SO2901) or (SO1742) or (SO2853) | -
MACPD: Malonyl-ACP decarboxylase | H+ + Malonyl-[acyl-carrier protein] → Acetyl-ACP + CO2 | C | 2.3.1, 4.1.1.87 | GENE_ASSOCIATION: (SO3072) | -

Genes: GENE_ASSOCIATION:, SO0511, SO0840, SO2774, SO3072, SO2778, SO1742, SO2901, SO2853, SO1856, SO2776, SO1800, SO1640, SO2777